Path2Models BMID000000140473: Aflatoxin biosynthesis
Organism: Alicycliphilus denitrificans (strain JCM 14587 / BC)
1 reaction and 5 genes.
The model assigns no subsystems; reactions are grouped by the KEGG pathway of their KEGG reaction, so a group may be only a fragment of its pathway. Arrows are two-way because the pipeline did not curate directions.

- H(+) + malonyl-CoA(5-) + ADP + phosphate ⇌ acetyl-CoA(4-) + ATP + bicarbonate in the intracellular. Acetyl-CoA:carbon-dioxide ligase (ADP-forming) (EC 6.4.1.2), encoded by Alide_2121 or Alide_3149 or Alide_3667 or Alide_3668 or Alide_1634.